One subsystem of Model Exported from COBRA Toolbox (emilpaulitz/PCM), a genome-scale metabolic model of an organism or community that the file does not name: 13 reactions and 3 genes.

reaction | equation | compartment | EC | gene rule | PMID
ATP:dTDP phosphotransferase | Adenosine 5-triphosphate + H+, proton + dTDP + 0.0486281 prot_O49203 => Adenosine 5-diphosphate + dTTP | chloroplast | 2.7.4.6 | At4g11010 | -
ATP:dTDP phosphotransferase (reversible) | Adenosine 5-diphosphate + dTTP + 0.00342846 prot_O49203 => Adenosine 5-triphosphate + H+, proton + dTDP | chloroplast | 2.7.4.6 | At4g11010 | -
ATP:dTDP phosphotransferase | Adenosine 5-triphosphate + H+, proton + dTDP + 0.0487018 prot_Q8LAH8 => Adenosine 5-diphosphate + dTTP | chloroplast | 2.7.4.6 | At4g23900 | -
ATP:dTDP phosphotransferase (reversible) | Adenosine 5-diphosphate + dTTP + 0.00343365 prot_Q8LAH8 => Adenosine 5-triphosphate + H+, proton + dTDP | chloroplast | 2.7.4.6 | At4g23900 | -
ATP:dTDP phosphotransferase | Adenosine 5-triphosphate + H+, proton + dTDP + 0.0482804 prot_O64903 => Adenosine 5-diphosphate + dTTP | chloroplast | 2.7.4.6 | At5g63310 | -
ATP:dTDP phosphotransferase (reversible) | Adenosine 5-diphosphate + dTTP + 0.00340394 prot_O64903 => Adenosine 5-triphosphate + H+, proton + dTDP | chloroplast | 2.7.4.6 | At5g63310 | -
ATP:dTMP phosphotransferase | Adenosine 5-triphosphate + H+, proton + dTMP + 0.447846 prot_standard => Adenosine 5-diphosphate + dTDP | chloroplast | 2.7.4.12, 2.7.4.9 | - | -
ATP:dCDP phosphotransferase (reversible) | Adenosine 5-diphosphate + dCTP + 0.00342846 prot_O49203 => Adenosine 5-triphosphate + H+, proton + dCDP | chloroplast | 2.7.4.6 | At4g11010 | -
ATP:dCDP phosphotransferase | Adenosine 5-triphosphate + H+, proton + dCDP + 0.0674371 prot_O49203 => Adenosine 5-diphosphate + dCTP | chloroplast | 2.7.4.6 | At4g11010 | -
ATP:dCDP phosphotransferase (reversible) | Adenosine 5-diphosphate + dCTP + 0.00343365 prot_Q8LAH8 => Adenosine 5-triphosphate + H+, proton + dCDP | chloroplast | 2.7.4.6 | At4g23900 | -
ATP:dCDP phosphotransferase | Adenosine 5-triphosphate + H+, proton + dCDP + 0.0675393 prot_Q8LAH8 => Adenosine 5-diphosphate + dCTP | chloroplast | 2.7.4.6 | At4g23900 | -
ATP:dCDP phosphotransferase (reversible) | Adenosine 5-diphosphate + dCTP + 0.00340394 prot_O64903 => Adenosine 5-triphosphate + H+, proton + dCDP | chloroplast | 2.7.4.6 | At5g63310 | -
ATP:dCDP phosphotransferase | Adenosine 5-triphosphate + H+, proton + dCDP + 0.0669549 prot_O64903 => Adenosine 5-diphosphate + dCTP | chloroplast | 2.7.4.6 | At5g63310 | -

Genes: At4g11010, At4g23900, At5g63310

Subsystem: MetaCyc:pyrimidine deoxyribonucleotide phosphorylation